Cationic antimicrobial peptide (CAMP) resistance - Chlamydia trachomatis F/SWFPminus
KEGG pathway ctfw01503
Organism: Chlamydia trachomatis F/SWFPminus (Prokaryotes > Bacteria > Chlamydiota > Chlamydia)
The steps and any description are KEGG's general ones. This genome's genes are matched to them by orthology.
Class: Human Diseases > Drug resistance: antimicrobial

Interactions and regulation (reference wiring, genes placed by orthology)
- lpxA activates KDO2-lipid A.

Genes
- amiA (SWFP_2871): N-acetylmuramoyl-L-alanine amidase [K01448; EC 3.5.1.28]
- htrA (SWFP_9051): serine protease [K04771; EC 3.4.21.107]
- lpxA (SWFP_5771): acyl-[acyl-carrier-protein]--UDP-N-acetylglucos amine O-acyltransferase [K00677; EC 2.3.1.129]
